AGORA 1.03 Kurthia massiliensis JC30: Aminosugar metabolism
Organism: Kurthia massiliensis JC30
11 reactions and 10 genes.

1. N-acetylmannosamine 6-phosphate epimerase (AMANAPEr), EC 5.1.3.9
   N-acetyl-D-mannosamine 6-phosphate(2-) <-> N-acetyl-D-glucosamine 6-phosphate(2-)  (cytosol)
   Genes: g.23348.CDS.639

2. Phosphoacetylglucosamine Mutase (ACGAMPM), EC 5.4.2.3
   N-acetyl-D-glucosamine 6-phosphate(2-) <-> N-Acetyl-D-glucosamine 1-phosphate  (cytosol)
   Genes: g.23348.CDS.319

3. UDP-N-Acetylglucosamine Diphosphorylase (UAGDP), EC 2.7.7.23
   N-Acetyl-D-glucosamine 1-phosphate + proton + UTP -> Diphosphate + UDP-N-acetyl-alpha-D-glucosamine(2-)  (cytosol)
   Genes: g.23348.CDS.2915 and g.23348.CDS.2915

4. UDP-N-acetylglucosamine 2-epimerase (UAG2E), EC 5.1.3.14
   UDP-N-acetyl-alpha-D-glucosamine(2-) <-> UDP-N-acetyl-D-mannosamine  (cytosol)
   Genes: g.23348.CDS.98

5. beta-1,4-N-acetylmannosaminyltransferase (UACMAMAT)
   UDP-N-acetyl-D-mannosamine + Undecaprenyl diphospho N-acetyl-glucosamine <-> N-Acetyl-beta-D-mannosaminyl-1,4-N-acetyl-D- glucosaminyldiphosphoundecaprenol + proton + UDP  (cytosol)
   Genes: g.23348.CDS.672

6. UDP-N-acetyl-D-glucosamine 2-epimerase (Hydrolysis) (UAG2EMA), EC 3.2.1.183, 5.1.3.14, 5.1.3.7
   Water + UDP-N-acetyl-alpha-D-glucosamine(2-) <-> N-acetyl-D-mannosamine + proton + UDP  (cytosol)
   Genes: g.23348.CDS.98

7. UDP-N-Acetylglucosamine 4-Epimerase (UAG4E), EC 5.1.3.2, 5.1.3.7
   UDP-N-acetyl-alpha-D-glucosamine(2-) <-> UDP-N-acetyl-D-galactosamine(2-)  (cytosol)
   Genes: unknown gene

8. UDP-N-acetylglucosamine 1-carboxyvinyltransferase (EC 2.5.1.7) (UAGCVT_r)
   Phosphoenolpyruvate + UDP-N-acetyl-alpha-D-glucosamine(2-) <-> hydrogenphosphate + UDP-N-acetyl-3-O-(1-carboxyvinyl)-D-glucosamine  (cytosol)
   Genes: g.23348.CDS.818 or g.23348.CDS.556

9. N-Acetylglucosamine-6-Phosphate Deacetylase (AGDC), EC 3.5.1.25
   N-acetyl-D-glucosamine 6-phosphate(2-) + Water -> acetate + D-Glucosamine 6-phosphate  (cytosol)
   Genes: g.23348.CDS.1422

10. Glucosamine-6-Phosphate Deaminase (G6PDA), EC 3.5.99.6
   D-Glucosamine 6-phosphate + Water -> D-Fructose 6-phosphate + Ammonium  (cytosol)
   Genes: g.23348.CDS.1738

11. Glutamine-Fructose-6-Phosphate Transaminase (GF6PTA), EC 2.6.1.16
   D-Fructose 6-phosphate + L-glutamine -> D-Glucosamine 6-phosphate + L-glutamate(1-)  (cytosol)
   Genes: g.23348.CDS.2600

Genes: g.23348.CDS.319, g.23348.CDS.1422, g.23348.CDS.639, g.23348.CDS.1738, g.23348.CDS.2600, g.23348.CDS.672, g.23348.CDS.98, g.23348.CDS.818, g.23348.CDS.556, g.23348.CDS.2915